KBase model GCF_000013945.1: Reactions with no subsystem
Organism: Leptospira borgpetersenii serovar Hardjo-bovis str. L550
167 reactions and 199 genes.

- ATP + CoA + fa6 => PPi + AMP + fa6coa in the cytosol. FACOAL160(ISO) (EC 6.2.1.3), encoded by LBL_RS11990 and LBL_RS08770 and LBL_RS08595 and LBL_RS08045 and LBL_RS00255.
- Glycerol-3-phosphate + fa6coa => CoA + 1-isohexadecanoyl-sn-glycerol 3-phosphate in the cytosol. isohexadecanoyl-glycerol-3-phosphate O-acyltransferase (EC 2.3.1.15), encoded by LBL_RS00615 or (LBL_RS11075 and LBL_RS11610).
- 24 UDP-N-acetylglucosamine + Anteisoheptadecanoyllipoteichoic acid (n=24), linked, unsubstituted <=> 24 UDP + Anteisoheptadecanoyllipoteichoic acid (n=24), linked, N-acetyl-D-glucosamine in the cytosol. anteisoheptadecanoyl-lipoteichoic acid synthesis (n=24), linked, N-acetylglucosamine substituted (EC 2.7.8.-), encoded by LBL_RS05075.
- Citrate <=> Isocitrate in the cytosol. citrate hydroxymutase (EC 4.2.1.3), encoded by LBL_RS18220.
- => DNA replication in the cytosol. DNA replication, encoded by LBL_RS00040 and LBL_RS14215 and LBL_RS01415 and LBL_RS11055 and LBL_RS08945 and LBL_RS06995 and LBL_RS11665 and LBL_RS01600 and LBL_RS07170 and LBL_RS00045 and LBL_RS01420 and LBL_RS11660 and LBL_RS00025 and LBL_RS08565 and LBL_RS13565 and LBL_RS16175 and LBL_RS00020 and LBL_RS00015 and LBL_RS09275 and LBL_RS00345.
- 35.5403 H2O + 40.1102 ATP + 0.00309647 NAD + 0.00309647 NADP + 0.00309647 CoA + 0.00309647 FAD + 0.00309647 Pyridoxal phosphate + 0.00309647 S-Adenosyl-L-methionine + 0.219088 L-Glutamate + 0.00309647 Heme + 0.00309647 Mn2+ + 0.50987 Glycine + 0.00309647 Zn2+ + 0.427934 L-Alanine + 0.135407 GTP + 0.285438 L-Lysine + 0.200831 L-Aspartate + 0.00309647 GSH + 0.00309647 Sulfate + 0.246697 L-Arginine + 0.0841036 CTP + 0.219088 L-Glutamine + 0.179456 L-Serine + 0.00309647 TPP + 0.00309647 Cu2+ + 0.127801 L-Methionine + 0.0908319 UTP + 0.00309647 Ca2+ + 0.0472019 L-Tryptophan + 0.154519 L-Phenylalanine + 0.120677 L-Tyrosine + 0.0761465 L-Cysteine + 0.00309647 Tetrahydrofolate + 0.00309647 Cl- + 0.375389 L-Leucine + 0.0191627 dATP + 0.00309647 Putrescine + 0.0792636 L-Histidine + 0.184355 L-Proline + 0.200831 L-Asparagine + 0.00309647 Co2+ + 0.352233 L-Valine + 0.211073 L-Threonine + 0.00309647 Calomide + 0.00309647 10-Formyltetrahydrofolate + 0.00309647 K+ + 0.00309647 Riboflavin + 0.0128819 dGTP + 0.00309647 Mg + 0.00309647 Spermidine + 0.241799 L-Isoleucine + 0.00309647 5-Methyltetrahydrofolate + 0.0128819 dCTP + 0.0191627 TTP + 0.00309647 Siroheme + 0.0250106 Bactoprenyl diphosphate + 0.00309647 Fe2+ + 0.00309647 fe3 + 0.00309647 ACP + 0.00309647 2-Demethylmenaquinone 8 + 0.0250106 core oligosaccharide lipid A + 0.00309647 Menaquinone 8 + 0.010648 phosphatidylethanolamine dioctadecanoyl + 0.010648 Phosphatidylglycerol dioctadecanoyl + 0.00309647 Ubiquinone-8 + 0.0250106 Peptidoglycan polymer (n subunits) + 0.010648 Diisoheptadecanoylphosphatidylethanolamine + 0.010648 Dianteisoheptadecanoylphosphatidylethanolamine + 0.010648 Diisoheptadecanoylphosphatidylglycerol + 0.010648 Dianteisoheptadecanoylphosphatidylglycerol + 0.010648 Stearoylcardiolipin (B. subtilis) + 0.010648 Isoheptadecanoylcardiolipin (B. subtilis) + 0.010648 Anteisoheptadecanoylcardiolipin (B. subtilis) + Protein biosynthesis + DNA replication + RNA transcription => 40 ADP + 39.9969 Phosphate + 0.484607 PPi + 40 H+ + 0.00309647 Dimethylbenzimidazole + 0.00309647 Cobinamide + Biomass + 0.00309647 apo-ACP + 0.0250106 Peptidoglycan polymer (n-1 subunits) in the cytosol. GramNegativeBiomass auto biomass, no gene assigned.
- Undecaprenyl-diphospho-N-acetylmuramoyl--N-acetylglucosamine-L-ala-D-glu-meso-2-6-diaminopimeloyl-D-ala-D-ala + Peptidoglycan polymer (n-1 subunits) <=> Bactoprenyl diphosphate + Peptidoglycan polymer (n subunits) in the cytosol. Peptidoglycan subunit synthesis, encoded by LBL_RS08815 and LBL_RS15565 and LBL_RS02715 and LBL_RS11770 and LBL_RS15825 and LBL_RS02215.
- Isopentenyldiphosphate + all-trans-Heptaprenyl diphosphate => PPi + H+ + Farnesylfarnesylgeraniol in the cytosol. rxn12008 (EC 2.5.1.-), encoded by LBL_RS02680.
- H2O + gly-asp-L <=> Glycine + L-Aspartate in the cytosol. aminopeptidase (EC 3.4.13.18), encoded by LBL_RS09365 or LBL_RS12570.
- H2O + Gly-Phe <=> Glycine + L-Phenylalanine in the cytosol. Gly-Phe aminopeptidase (EC 3.4.11.2), encoded by LBL_RS09365 or LBL_RS12570.
- H2O + L-alanylglycine <=> Glycine + L-Alanine in the cytosol. aminopeptidase (EC 3.4.13.18), encoded by LBL_RS09365 or LBL_RS12570.
- H2O + Gly-Tyr <=> Glycine + L-Tyrosine in the cytosol. Gly-Try aminopeptidase (EC 3.4.11.2), encoded by LBL_RS09365 or LBL_RS12570.
- H2O + Gly-Gln <=> Glycine + L-Glutamine in the cytosol. aminopeptidase (EC 3.4.13.18), encoded by LBL_RS09365 or LBL_RS12570.
- H2O + Gly-Cys <=> Glycine + L-Cysteine in the cytosol. Gly-Cys aminopeptidase (EC 3.4.11.2), encoded by LBL_RS09365 or LBL_RS12570.
- H2O + gly-glu-L <=> L-Glutamate + Glycine in the cytosol. methionyl aminopeptidase, encoded by LBL_RS09365 or LBL_RS12570.
- ATP + L-Glutamate + 10-Formyltetrahydrofolate => ADP + Phosphate + H+ + 10-Formyl-THF-L-glutamate in the cytosol. 10-Formyltetrahydrofolate:L-glutamate ligase (ADP-forming) (EC 6.3.2.12, 6.3.2.17), encoded by LBL_RS04325.
- H2O + ala-L-glu-L <=> L-Glutamate + L-Alanine in the cytosol. methionyl aminopeptidase, encoded by LBL_RS09365 or LBL_RS12570.
- 2-Oxoglutarate + 4-Hydroxy-L-glutamate <=> L-Glutamate + 4-Hydroxy-2-oxoglutarate in the cytosol. 4-Hydroxy-L-glutamate:2-oxoglutarate aminotransferase (EC 2.6.1.23), encoded by LBL_RS07955 and LBL_RS06910 and LBL_RS04525 and LBL_RS07840 and LBL_RS11095.
- L-Glutamate + H+ + L-3-Cyanoalanine => H2O + CO2 + gamma-Glutamyl-3-aminopropiononitrile in the cytosol. gamma-glutamyltranspeptidase family protein (EC 2.3.2.2), encoded by LBL_RS07730.
- H2O + ala-L-Thr-L <=> L-Alanine + L-Threonine in the cytosol. methionyl aminopeptidase, encoded by LBL_RS09365 or LBL_RS12570.
- H2O + Ala-Gln <=> L-Alanine + L-Glutamine in the cytosol. aminopeptidase (EC 3.4.13.18), encoded by LBL_RS09365 or LBL_RS12570.
- H2O + ala-L-asp-L <=> L-Alanine + L-Aspartate in the cytosol. aminopeptidase (EC 3.4.13.18), encoded by LBL_RS09365 or LBL_RS12570.
- H2O + Ala-His <=> L-Alanine + L-Histidine in the cytosol. aminopeptidase (EC 3.4.13.18), encoded by LBL_RS09365 or LBL_RS12570.
- H2O + H+ + met-L-ala-L <=> L-Alanine + L-Methionine in the cytosol. methionyl aminopeptidase, encoded by LBL_RS09365 or LBL_RS12570.
- H2O + Gly-Met <=> Glycine + L-Methionine in the cytosol. aminopeptidase (EC 3.4.13.18), encoded by LBL_RS09365 or LBL_RS12570.
- H2O + Gly-Leu <=> Glycine + L-Leucine in the cytosol. Gly-Leu aminopeptidase (EC 3.4.11.2), encoded by LBL_RS09365 or LBL_RS12570.
- H2O + gly-asn-L <=> Glycine + L-Asparagine in the cytosol. methionyl aminopeptidase, encoded by LBL_RS09365 or LBL_RS12570.
- CTP + 1,2-diisohexadecanoyl-sn-glycerol 3-phosphate <=> PPi + H+ + CDP-1,2-diisohexadecanoylglycerol in the cytosol. isohexadecanoyl-phosphatidate cytidylyltransferase (EC 2.7.7.41), encoded by LBL_RS05145.
- L-Serine + CDP-1,2-diisohexadecanoylglycerol => CMP + 2 H+ + Diisohexadecanoylphosphatidylserine in the cytosol. isohexadecanoyl-CDPdiacylglycerol-serine O-phosphatidyltransferase (EC 2.7.8.8), encoded by LBL_RS06015.
- Glycerol-3-phosphate + CDP-1,2-diisohexadecanoylglycerol <=> CMP + Diisohexadecanoylphosphatidylglycerophosphate in the cytosol. isohexadecanoyl-CDPdiacylglycerol:sn-glycerol-3-phosphate 3-phosphatidyltransferase (EC 2.7.8.5), encoded by LBL_RS07350 and LBL_RS11930.
- NADPH + H+ + 8-methyl-3-oxo-nonanoyl-ACP <=> NADP + 8-methyl-3-hydroxy-nonanoyl-ACP in the cytosol. 8-methyl-3-oxo-nonanoyl-ACP:NADP+ oxidoreductase (EC 1.1.1.0), encoded by LBL_RS05230 and LBL_RS12050 and LBL_RS18105 and LBL_RS06675.
- 24 UDP-N-acetylglucosamine + Palmitoyllipoteichoic acid (n=24), linked, unsubstituted <=> 24 UDP + Palmitoyllipoteichoic acid (n=24), linked, N-acetyl-D-glucosamine in the cytosol. palmitoyl-lipoteichoic acid synthesis (n=24), linked, N-acetylglucosamine substituted (EC 2.7.8.-), encoded by LBL_RS05075.
- H2O + gly-pro-L => Glycine + L-Proline in the cytosol. methionyl aminopeptidase, encoded by LBL_RS09365 or LBL_RS12570.
- O2 + 2 2-Methylbutyryl-CoA => 2 H2O + 2 Tiglyl-CoA in the cytosol. (S)-2-methylbutanoyl-CoA:oxygen 2,3-oxidoreductase (EC 1.3.99.2), encoded by LBL_RS01190 and LBL_RS13960.
- ATP + CoA + fa4 => PPi + AMP + fa4coa in the cytosol. FACOAL150(anteiso) (EC 6.2.1.3), encoded by LBL_RS11990 and LBL_RS08770 and LBL_RS08595 and LBL_RS08045 and LBL_RS00255.
- Glycerol-3-phosphate + fa4coa => CoA + 1-anteisopentadecanoyl-sn-glycerol 3-phosphate in the cytosol. anteisopentadecanoyl-glycerol-3-phosphate O-acyltransferase (EC 2.3.1.15), encoded by LBL_RS00615 or (LBL_RS11075 and LBL_RS11610).
- NADPH + H+ + 3-Oxooctodecanoyl-ACP <=> NADP + 3-Hydroxyoctodecanoyl-ACP in the cytosol. 3-Hydroxyoctodecanoyl-ACP:NADP+ oxidoreductase (EC 1.1.1.0), encoded by LBL_RS12050 and LBL_RS06675 and LBL_RS18105 and LBL_RS05230.
- CTP + 1,2-diisotetradecanoyl-sn-glycerol 3-phosphate <=> PPi + H+ + CDP-1,2-diisotetradecanoylglycerol in the cytosol. isotetradecanoyl-phosphatidate cytidylyltransferase (EC 2.7.7.41), encoded by LBL_RS05145.
- L-Serine + CDP-1,2-diisotetradecanoylglycerol => CMP + 2 H+ + Diisotetradecanoylphosphatidylserine in the cytosol. isotetradecanoyl-CDPdiacylglycerol-serine O-phosphatidyltransferase (EC 2.7.8.8), encoded by LBL_RS06015.
- Glycerol-3-phosphate + CDP-1,2-diisotetradecanoylglycerol <=> CMP + Diisotetradecanoylphosphatidylglycerophosphate in the cytosol. isotetradecanoyl-CDPdiacylglycerol:sn-glycerol-3-phosphate 3-phosphatidyltransferase (EC 2.7.8.5), encoded by LBL_RS07350 and LBL_RS11930.
- 24 UDP-N-acetylglucosamine + Anteisopentadecanoyllipoteichoic acid (n=24), linked, unsubstituted <=> 24 UDP + Anteisopentadecanoyllipoteichoic acid (n=24), linked, N-acetyl-D-glucosamine in the cytosol. anteisopentadecanoyl-lipoteichoic acid synthesis (n=24), linked, N-acetylglucosamine substituted (EC 2.7.8.-), encoded by LBL_RS05075.
- ATP + H2CO3 + AIR => ADP + Phosphate + H+ + 5'-Phosphoribosyl-4-carboxy-5-aminoimidazole in the cytosol. NCAIR synthetase and NCAIR mutase, encoded by LBL_RS11505 and LBL_RS11500.
- NADPH + H+ + 4-methyl-3-oxo-pentanoyl-ACP <=> NADP + 4-methyl-3-hydroxy-pentanoyl-ACP in the cytosol. 4-methyl-3-oxo-pentanoyl-ACP:NADP+ oxidoreductase (EC 1.1.1.0), encoded by LBL_RS05230 and LBL_RS12050 and LBL_RS18105 and LBL_RS06675.
- NADPH + H+ + 10-methyl-3-oxo-undecanoyl-ACP <=> NADP + 10-methyl-3-hydroxy-undecanoyl-ACP in the cytosol. 10-methyl-3-oxo-undecanoyl-ACP:NADP+ oxidoreductase (EC 1.1.1.0), encoded by LBL_RS12050 and LBL_RS18105 and LBL_RS06675 and LBL_RS05230.
- H2O + AIR <=> 0.5 O2 + Phosphate + H+ + Glycolaldehyde + Toxopyrimidine in the cytosol. 4-amino-5-hydroxymethyl-2-methylpyrimidine synthetase, encoded by LBL_RS14885.
- Acetyl-CoA + Carboxybiotin-carboxyl-carrier protein => Malonyl-CoA + Holo-[carboxylase] in the cytosol. Acetyl-CoA:carbon-dioxide ligase (ADP-forming) (EC 6.4.1.2), encoded by LBL_RS08190.
- H+ + dATP + GMP <=> GDP + dADP in the cytosol. guanylate kinase (GMP:dATP), encoded by LBL_RS19455.
- => RNA transcription in the cytosol. RNA transcription, encoded by LBL_RS11585 and LBL_RS04135 and LBL_RS05240 and LBL_RS15480 and LBL_RS09240 and LBL_RS20145 and LBL_RS02405 and LBL_RS02610 and LBL_RS09785 and LBL_RS08950 and LBL_RS04140.
- O2 + 4 H+ + 4 Cytochrome c2+ <=> 2 H2O + 4 Cytochrome c3+ in the cytosol. Ferrocytochrome-c:oxygen oxidoreductase (EC 1.7.2.1, 1.9.3.1), encoded by LBL_RS01535 or LBL_RS09475 or LBL_RS01540 or LBL_RS15860 or LBL_RS09465 or LBL_RS09460 or LBL_RS01545.
- H2O + NAD + Aminoacetaldehyde => NADH + Glycine + 2 H+ in the cytosol. aldehyde dehydrogenase (aminoacetaldehyde, NAD), encoded by LBL_RS14525.
- H2O + Ala-Leu => L-Alanine + L-Leucine in the cytosol. aminopeptidase (EC 3.4.13.18), encoded by LBL_RS09365 or LBL_RS12570.
- ATP + CoA + fa12 => PPi + AMP + fa12coa in the cytosol. FACOAL170(anteiso) (EC 6.2.1.3), encoded by LBL_RS11990 and LBL_RS08770 and LBL_RS08595 and LBL_RS08045 and LBL_RS00255.
- Glycerol-3-phosphate + fa12coa => CoA + 1-anteisoheptadecanoyl-sn-glycerol 3-phosphate in the cytosol. anteisoheptadecanoyl-glycerol-3-phosphate O-acyltransferase (EC 2.3.1.15), encoded by LBL_RS00615 or (LBL_RS11075 and LBL_RS11610).
- fa12coa + 1-anteisoheptadecanoyl-sn-glycerol 3-phosphate => CoA + H+ + 1,2-dianteisoheptadecanoyl-sn-glycerol 3-phosphate in the cytosol. anteisoheptadecanoyl-1-acylglycerol-3-phosphate O-acyltransferase (EC 2.3.1.51), no gene assigned.
- CTP + 1,2-dianteisoheptadecanoyl-sn-glycerol 3-phosphate <=> PPi + H+ + CDP-1,2-dianteisoheptadecanoylglycerol in the cytosol. anteisoheptadecanoyl-phosphatidate cytidylyltransferase (EC 2.7.7.41), encoded by LBL_RS05145.
- L-Serine + CDP-1,2-dianteisoheptadecanoylglycerol => CMP + 2 H+ + Dianteisoheptadecanoylphosphatidylserine in the cytosol. anteisoheptadecanoyl-CDPdiacylglycerol-serine O-phosphatidyltransferase (EC 2.7.8.8), encoded by LBL_RS06015.
- 2 H+ + Dianteisoheptadecanoylphosphatidylserine => CO2 + Dianteisoheptadecanoylphosphatidylethanolamine in the cytosol. anteisoheptadecanoyl-phosphatidylserine decarboxylase (EC 4.1.1.65), no gene assigned.
- Glycerol-3-phosphate + CDP-1,2-dianteisoheptadecanoylglycerol <=> CMP + Dianteisoheptadecanoylphosphatidylglycerophosphate in the cytosol. anteisoheptadecanoyl-CDPdiacylglycerol:sn-glycerol-3-phosphate 3-phosphatidyltransferase (EC 2.7.8.5), encoded by LBL_RS07350 and LBL_RS11930.
- H2O + Dianteisoheptadecanoylphosphatidylglycerophosphate => Phosphate + H+ + Dianteisoheptadecanoylphosphatidylglycerol in the cytosol. anteisoheptadecanoyl-Phosphatidylglycerophosphate phosphohydrolase (EC 3.1.3.27), no gene assigned.
- 2 Dianteisoheptadecanoylphosphatidylglycerol => Glycerol + Anteisoheptadecanoylcardiolipin (B. subtilis) in the cytosol. anteisoheptadecanoyl-cardiolipin synthase, no gene assigned.
- => Protein biosynthesis in the cytosol. Protein biosynthesis, encoded by LBL_RS02600 and LBL_RS09270 and LBL_RS11705 and LBL_RS02525 and LBL_RS01430 and LBL_RS02575 and LBL_RS04115 and LBL_RS02480 and LBL_RS02530 and LBL_RS16340 and LBL_RS02350 and LBL_RS03425 and LBL_RS07965 and LBL_RS02360 and LBL_RS11565 and LBL_RS11615 and LBL_RS02535 and LBL_RS03435 and LBL_RS02540 and LBL_RS02310 and LBL_RS02280 and LBL_RS02550 and LBL_RS02500 and LBL_RS02510 and LBL_RS02555 and LBL_RS18670 and LBL_RS10425 and LBL_RS02605 and LBL_RS01595 and LBL_RS02330 and LBL_RS02295 and LBL_RS17715 and LBL_RS09255 and LBL_RS02495 and LBL_RS02560 and LBL_RS02490 and LBL_RS03980 and LBL_RS02505 and LBL_RS03260 and LBL_RS14155 and LBL_RS08980 and LBL_RS16550 and LBL_RS02275 and LBL_RS19235 and LBL_RS02325 and LBL_RS02520 and LBL_RS04150 and LBL_RS02395 and LBL_RS02285 and LBL_RS02355 and LBL_RS06990 and LBL_RS02565 and LBL_RS05120 and LBL_RS03975 and LBL_RS07005 and LBL_RS03135 and LBL_RS02345 and LBL_RS10380 and LBL_RS02570 and LBL_RS02615 and LBL_RS04120 and LBL_RS02515 and LBL_RS07000 and LBL_RS02410 and LBL_RS02545 and LBL_RS09235 and LBL_RS15880 and LBL_RS02300 and LBL_RS09720 and LBL_RS18665 and LBL_RS08935 and LBL_RS02400 and LBL_RS04145 and LBL_RS02305 and LBL_RS16670 and LBL_RS10430 and LBL_RS03735 and LBL_RS07015 and LBL_RS04655 and LBL_RS02320 and LBL_RS18690 and LBL_RS02290 and LBL_RS02315 and LBL_RS11710 and LBL_RS02335 and LBL_RS03970 and LBL_RS02365 and LBL_RS00940 and LBL_RS02485 and LBL_RS15095 and LBL_RS02340 and LBL_RS02370 and LBL_RS04125 and LBL_RS10395 and LBL_RS02595 and LBL_RS13075 and LBL_RS02390 and LBL_RS18685 and LBL_RS11725 and LBL_RS07045.
- NADPH + H+ + 14-methyl-3-oxo-pentadecanoyl-ACP <=> NADP + 14-methyl-3-hydroxy-pentadecanoyl-ACP in the cytosol. 14-methyl-3-oxo-pentadecanoyl-ACP:NADP+ oxidoreductase (EC 1.1.1.0), encoded by LBL_RS05230 and LBL_RS12050 and LBL_RS18105 and LBL_RS06675.
- CTP + 1,2-dianteisopentadecanoyl-sn-glycerol 3-phosphate <=> PPi + H+ + CDP-1,2-dianteisopentadecanoylglycerol in the cytosol. anteisopentadecanoyl-phosphatidate cytidylyltransferase (EC 2.7.7.41), encoded by LBL_RS05145.
- L-Serine + CDP-1,2-dianteisopentadecanoylglycerol => CMP + 2 H+ + Dianteisopentadecanoylphosphatidylserine in the cytosol. anteisopentadecanoyl-CDPdiacylglycerol-serine O-phosphatidyltransferase (EC 2.7.8.8), encoded by LBL_RS06015.
- Glycerol-3-phosphate + CDP-1,2-dianteisopentadecanoylglycerol <=> CMP + Dianteisopentadecanoylphosphatidylglycerophosphate in the cytosol. anteisopentadecanoyl-CDPdiacylglycerol:sn-glycerol-3-phosphate 3-phosphatidyltransferase (EC 2.7.8.5), encoded by LBL_RS07350 and LBL_RS11930.
- ATP + D-Fructose <=> ADP + H+ + D-fructose-6-phosphate in the cytosol. ATP:D-fructose 6-phosphotransferase (EC 2.7.1.1, 2.7.1.4), encoded by LBL_RS12360.
- D-mannose-6-phosphate <=> D-fructose-6-phosphate in the cytosol. D-mannose-6-phosphate aldose-ketose-isomerase (EC 5.3.1.8), encoded by LBL_RS13490.
- PPi + D-fructose-6-phosphate <=> Phosphate + H+ + D-fructose-1,6-bisphosphate in the cytosol. diphosphate:D-fructose-6-phosphate 1-phosphotransferase (EC 2.7.1.90), encoded by LBL_RS17485.
- D-glucose-6-phosphate <=> D-fructose-6-phosphate in the cytosol. D-glucose-6-phosphate aldose-ketose-isomerase (EC 5.3.1.9), encoded by LBL_RS13760.
- Glycerol-3-phosphate + Myristoyl-CoA => CoA + 1-tetradecanoyl-sn-glycerol 3-phosphate in the cytosol. myristoyl-glycerol-3-phosphate O-acyltransferase (EC 2.3.1.15), encoded by LBL_RS00615 or (LBL_RS11075 and LBL_RS11610).
- ALCTT <=> 2-Oxo-3-hydroxyisovalerate in the cytosol. 2-Acetolactate methylmutase (EC 5.4.99.3), encoded by LBL_RS00830.
- 24 UDP-N-acetylglucosamine + Isopentadecanoyllipoteichoic acid (n=24), linked, unsubstituted <=> 24 UDP + Isopentadecanoyllipoteichoic acid (n=24), linked, N-acetyl-D-glucosamine in the cytosol. isopentadecanoyl-lipoteichoic acid synthesis (n=24), linked, N-acetylglucosamine substituted (EC 2.7.8.-), encoded by LBL_RS05075.
- H2O + 5-Hydroxyisourate => CO2 + H+ + (R)-Allantoin in the cytosol. rxn04132, no gene assigned.
- 3 H2O + H2S + 3 Oxidizedferredoxin <=> 6 H+ + Sulfite + 3 Reducedferredoxin in the cytosol. sulphite reductase (EC 1.8.7.1), encoded by LBL_RS01315.
- 24 UDP-N-acetylglucosamine + Isoheptadecanoyllipoteichoic acid (n=24), linked, unsubstituted <=> 24 UDP + Isoheptadecanoyllipoteichoic acid (n=24), linked, N-acetyl-D-glucosamine in the cytosol. isoheptadecanoyl-lipoteichoic acid synthesis (n=24), linked, N-acetylglucosamine substituted (EC 2.7.8.-), encoded by LBL_RS05075.
- ATP + CoA + fa1 => PPi + AMP + fa1coa in the cytosol. FACOAL140(ISO) (EC 6.2.1.3), encoded by LBL_RS11990 and LBL_RS08770 and LBL_RS08595 and LBL_RS08045 and LBL_RS00255.
- Glycerol-3-phosphate + fa1coa => CoA + 1-isotetradecanoyl-sn-glycerol 3-phosphate in the cytosol. isotetradecanoyl-glycerol-3-phosphate O-acyltransferase (EC 2.3.1.15), encoded by LBL_RS00615 or (LBL_RS11075 and LBL_RS11610).
- H2O + Glycerone-phosphate => Phosphate + Glycerone in the cytosol. Glycerone phosphate phosphohydrolase (alkaline optimum) (EC 3.1.3.1, 3.1.3.2), encoded by LBL_RS00805 and LBL_RS03730.
- H+ + Glycerol-3-phosphate + Palmitoyl-CoA => CoA + 1-hexadecanoyl-sn-glycerol 3-phosphate in the cytosol. glycerol-3-phosphate: acyl-coa acyltransferase (16:0) (EC 2.3.1.15), encoded by LBL_RS00615 or (LBL_RS11075 and LBL_RS11610).
- 4a-Hydroxytetrahydrobiopterin <=> H2O + Dihydrobiopterin in the cytosol. 4a-hydroxytetrahydrobiopterin hydro-lyase (EC 4.2.1.96), encoded by LBL_RS18250.
- ATP + CoA + fa11 => PPi + AMP + fa11coa in the cytosol. FACOAL170(ISO) (EC 6.2.1.3), encoded by LBL_RS11990 and LBL_RS08770 and LBL_RS08595 and LBL_RS08045 and LBL_RS00255.
- Glycerol-3-phosphate + fa11coa => CoA + 1-isoheptadecanoyl-sn-glycerol 3-phosphate in the cytosol. isoheptadecanoyl-glycerol-3-phosphate O-acyltransferase (EC 2.3.1.15), encoded by LBL_RS00615 or (LBL_RS11075 and LBL_RS11610).
- fa11coa + 1-isoheptadecanoyl-sn-glycerol 3-phosphate => CoA + H+ + 1,2-diisoheptadecanoyl-sn-glycerol 3-phosphate in the cytosol. isoheptadecanoyl-1-acylglycerol-3-phosphate O-acyltransferase (EC 2.3.1.51), no gene assigned.
- CTP + 1,2-diisoheptadecanoyl-sn-glycerol 3-phosphate <=> PPi + H+ + CDP-1,2-diisoheptadecanoylglycerol in the cytosol. isoheptadecanoyl-phosphatidate cytidylyltransferase (EC 2.7.7.41), encoded by LBL_RS05145.
- L-Serine + CDP-1,2-diisoheptadecanoylglycerol => CMP + 2 H+ + Diisoheptadecanoylphosphatidylserine in the cytosol. isoheptadecanoyl-CDPdiacylglycerol-serine O-phosphatidyltransferase (EC 2.7.8.8), encoded by LBL_RS06015.
- 2 H+ + Diisoheptadecanoylphosphatidylserine => CO2 + Diisoheptadecanoylphosphatidylethanolamine in the cytosol. isoheptadecanoyl-phosphatidylserine decarboxylase (EC 4.1.1.65), no gene assigned.
- Glycerol-3-phosphate + CDP-1,2-diisoheptadecanoylglycerol <=> CMP + Diisoheptadecanoylphosphatidylglycerophosphate in the cytosol. isoheptadecanoyl-CDPdiacylglycerol:sn-glycerol-3-phosphate 3-phosphatidyltransferase (EC 2.7.8.5), encoded by LBL_RS07350 and LBL_RS11930.
- H2O + Diisoheptadecanoylphosphatidylglycerophosphate => Phosphate + H+ + Diisoheptadecanoylphosphatidylglycerol in the cytosol. isoheptadecanoyl-Phosphatidylglycerophosphate phosphohydrolase (EC 3.1.3.27), no gene assigned.
- 2 Diisoheptadecanoylphosphatidylglycerol => Glycerol + Isoheptadecanoylcardiolipin (B. subtilis) in the cytosol. isoheptadecanoyl-cardiolipin synthase, no gene assigned.
- 24 UDP-N-acetylglucosamine + Stearoyllipoteichoic acid (n=24), linked, unsubstituted <=> 24 UDP + Stearoyllipoteichoic acid (n=24), linked, N-acetyl-D-glucosamine in the cytosol. stearoyl-lipoteichoic acid synthesis (n=24), linked, N-acetylglucosamine substituted (EC 2.7.8.-), encoded by LBL_RS05075.
- ATP + CoA + fa3 => PPi + AMP + fa3coa in the cytosol. FACOAL150(ISO) (EC 6.2.1.3), encoded by LBL_RS11990 and LBL_RS08770 and LBL_RS08595 and LBL_RS08045 and LBL_RS00255.
- Glycerol-3-phosphate + fa3coa => CoA + 1-isopentadecanoyl-sn-glycerol 3-phosphate in the cytosol. isopentadecanoyl-glycerol-3-phosphate O-acyltransferase (EC 2.3.1.15), encoded by LBL_RS00615 or (LBL_RS11075 and LBL_RS11610).
- CTP + 1,2-diisopentadecanoyl-sn-glycerol 3-phosphate <=> PPi + H+ + CDP-1,2-diisopentadecanoylglycerol in the cytosol. isopentadecanoyl-phosphatidate cytidylyltransferase (EC 2.7.7.41), encoded by LBL_RS05145.
- Glycerol-3-phosphate + CDP-1,2-diisopentadecanoylglycerol <=> CMP + Diisopentadecanoylphosphatidylglycerophosphate in the cytosol. isopentadecanoyl-CDPdiacylglycerol:sn-glycerol-3-phosphate 3-phosphatidyltransferase (EC 2.7.8.5), encoded by LBL_RS07350 and LBL_RS11930.
- L-Serine + CDP-1,2-diisopentadecanoylglycerol => CMP + 2 H+ + Diisopentadecanoylphosphatidylserine in the cytosol. isopentadecanoyl-CDPdiacylglycerol-serine O-phosphatidyltransferase (EC 2.7.8.8), encoded by LBL_RS06015.
- NAD + Dihydrolipoamide <=> NADH + H+ + Lipoamide in the cytosol. Dihydrolipoamide:NAD+ oxidoreductase (EC 1.8.1.4), encoded by LBL_RS05685 or LBL_RS11760 or LBL_RS07775.
- 24 UDP-N-acetylglucosamine + Isohexadecanoyllipoteichoic acid (n=24), linked, unsubstituted <=> 24 UDP + Isohexadecanoyllipoteichoic acid (n=24), linked, N-acetyl-D-glucosamine in the cytosol. isohexadecanoyl-lipoteichoic acid synthesis (n=24), linked, N-acetylglucosamine substituted (EC 2.7.8.-), encoded by LBL_RS05075.
- NADPH + H+ + 6-methyl-3-oxo-heptanoyl-ACP <=> NADP + 6-methyl-3-hydroxy-heptanoyl-ACP in the cytosol. 6-methyl-3-oxo-heptanoyl-ACP:NADP+ oxidoreductase (EC 1.1.1.0), encoded by LBL_RS12050 and LBL_RS06675 and LBL_RS18105 and LBL_RS05230.
- H2O + 5-Hydroxyisourate => CO2 + H+ + Allantoin in the cytosol. rxn04133, no gene assigned.
- H2O + Acetamide => NH3 + Acetate in the cytosol. Acetamide amidohydrolase (EC 3.5.1.4), encoded by LBL_RS16260.
- 24 UDP-N-acetylglucosamine + Myristoyllipoteichoic acid (n=24), linked, unsubstituted <=> 24 UDP + Myristoyllipoteichoic acid (n=24), linked, N-acetyl-D-glucosamine in the cytosol. myristoyl-lipoteichoic acid synthesis (n=24), linked, N-acetylglucosamine substituted (EC 2.7.8.-), encoded by LBL_RS05075.
- NADP + Protein dithiol <=> NADPH + H+ + Protein disulfide in the cytosol. protein-dithiol:NADP+ oxidoreductase (EC 1.8.1.8), encoded by LBL_RS05945.
- O2 + 2 Isobutyryl-CoA => 2 H2O + 2 Methacrylyl-CoA in the cytosol. 2-Methylpropanoyl-CoA:oxygen 2,3-oxidoreductase (EC 1.3.99.2), encoded by LBL_RS01190 and LBL_RS13960.
- NADPH + H+ + 12-methyl-3-oxo-tridecanoyl-ACP <=> NADP + 12-methyl-3-hydroxy-tridecanoyl-ACP in the cytosol. 12-methyl-3-oxo-tridecanoyl-ACP:NADP+ oxidoreductase (EC 1.1.1.0), encoded by LBL_RS12050 and LBL_RS06675 and LBL_RS18105 and LBL_RS05230.
- 24 UDP-N-acetylglucosamine + Isotetradecanoyllipoteichoic acid (n=24), linked, unsubstituted <=> 24 UDP + Isotetradecanoyllipoteichoic acid (n=24), linked, N-acetyl-D-glucosamine in the cytosol. isotetradecanoyl-lipoteichoic acid synthesis (n=24), linked, N-acetylglucosamine substituted (EC 2.7.8.-), encoded by LBL_RS05075.
- 2-Oxoglutarate + H+ + Isochorismate => CO2 + Pyruvate + SHCHC in the cytosol. menaquinone biosynthesis protein-related (EC 2.5.1.64, 4.1.1.71, 4.1.3.-), no gene assigned.
- TPP + ALCTT <=> Pyruvate + 2-Hydroxyethyl-ThPP in the cytosol. 2-Acetolactate pyruvate-lyase (carboxylating) (EC 2.2.1.6), encoded by LBL_RS06405 and LBL_RS06400.
- 2-Oxobutyrate + 2-Hydroxyethyl-ThPP <=> TPP + 2-Aceto-2-hydroxybutanoate in the cytosol. (S)-2-Aceto-2-hydroxybutanoate pyruvate-lyase (carboxylating) (EC 2.2.1.6), encoded by LBL_RS06405 and LBL_RS06400.
- H2O + Adenosine 3-5-bisphosphate => Phosphate + AMP in the cytosol. Adenosine 3',5'-bisphosphate 3'-phosphohydrolase (EC 3.1.3.7), no gene assigned.
- 2 Phosphatidylglycerol dioctadecanoyl => Glycerol + Stearoylcardiolipin (B. subtilis) in the cytosol. stearoyl-cardiolipin synthase, no gene assigned.
- O2 + 2-Octaprenyl-6-methoxyphenol => H2O + 2-Octaprenyl-6-methoxy-1,4-benzoquinone in the cytosol. 2-octaprenyl-6-methoxyphenol hydroxylase, no gene assigned.
- H2O + Cystathionine => NH3 + Pyruvate + Homocysteine in the cytosol. Cystathionine L-homocysteine-lyase (deaminating) (EC 4.4.1.8), no gene assigned.
- O2 + 2 2-Octaprenylphenol => 2 2-Octaprenyl-6-hydroxyphenol in the cytosol. 2-octaprenylphenol hydroxylase, no gene assigned.
- NADPH + H+ + 13-methyl-3-oxo-tetra-decanoyl-ACP <=> NADP + 13-methyl-3-hydroxy-tetra-decanoyl-ACP in the cytosol. 13-methyl-3-oxo-tetra-decanoyl-ACP:NADP+ oxidoreductase (EC 1.1.1.0), encoded by LBL_RS12050 and LBL_RS18105 and LBL_RS06675 and LBL_RS05230.
- 13-methyl-3-hydroxy-tetra-decanoyl-ACP => H2O + 13-methyl-trans-tetra-dec-2-enoyl-ACP in the cytosol. 13-methyl-3-hydroxy-tetra-decanoyl-ACP hydro-lyase (EC 4.2.1.0), no gene assigned.
- NADH + H+ + 13-methyl-trans-tetra-dec-2-enoyl-ACP => NAD + 13-methyl-tetra-decanoyl-ACP in the cytosol. 13-methyl-trans-tetra-dec-2-enoyl-ACP:NAD+ oxidoreductase (A-specific) (EC 1.3.1.0), no gene assigned.
- Malonyl-acyl-carrierprotein- + 13-methyl-tetra-decanoyl-ACP => CO2 + ACP + 15-methyl-3-oxo-hexa-decanoyl-ACP in the cytosol. 13-methyl-tetra-decanoyl-ACP:malonyl-[acyl-carrier-protein] C-acyltransferase (decarboxylating) (EC 2.3.1.0), no gene assigned.
- Isovaleryl-CoA + ACP => CoA + H+ + isovaleryl-ACP in the cytosol. 3-methylbutanoyl-CoA:[acyl-carrier-protein] transferase (EC 2.3.1.0), no gene assigned.
- Malonyl-acyl-carrierprotein- + isovaleryl-ACP => CO2 + ACP + 5-methyl-3-oxo-hexanoyl-ACP in the cytosol. 3-methylbutanoyl-ACP:malonyl-[acyl-carrier-protein] C-acyltransferase (decarboxylating) (EC 2.3.1.0), no gene assigned.
- 2-Methylbutyryl-CoA + ACP => CoA + H+ + 2-methylbutyryl-ACP in the cytosol. 2-methylbutanoyl-CoA:[acyl-carrier-protein] transferase (EC 2.3.1.0), no gene assigned.
- Malonyl-acyl-carrierprotein- + 2-methylbutyryl-ACP => CO2 + ACP + 4-methyl-3-oxo-hexanoyl-ACP in the cytosol. 4-methyl-3-oxo-hexanoyl-ACP:malonyl-[acyl-carrier-protein] C-acyltransferase (decarboxylating) (EC 2.3.1.0), no gene assigned.
- NADPH + H+ + 4-methyl-3-oxo-hexanoyl-ACP <=> NADP + 4-methyl-3-hydroxy-hexanoyl-ACP in the cytosol. 4-methyl-3-oxo-hexanoyl-ACP:NADP+ oxidoreductase (EC 1.1.1.0), encoded by LBL_RS05230 and LBL_RS12050 and LBL_RS18105 and LBL_RS06675.
- 4-methyl-3-hydroxy-hexanoyl-ACP => H2O + 4-methyl-trans-hex-2-enoyl-ACP in the cytosol. 4-methyl-3-hydroxy-hexanoyl-ACP hydro-lyase (EC 4.2.1.0), no gene assigned.
- NADPH + H+ + 4-methyl-trans-hex-2-enoyl-ACP => NADP + 4-methyl-hexanoyl-ACP in the cytosol. 4-methyl-trans-hex-2-enoyl-ACP:NADP+ oxidoreductase (A-specific) (EC 1.3.1.0), no gene assigned.
- Malonyl-acyl-carrierprotein- + 4-methyl-hexanoyl-ACP => CO2 + ACP + 6-methyl-3-oxo-octanoyl-ACP in the cytosol. 4-methyl-hexanoyl-ACP:malonyl-[acyl-carrier-protein] C-acyltransferase (decarboxylating) (EC 2.3.1.0), no gene assigned.
- NADPH + H+ + 6-methyl-3-oxo-octanoyl-ACP <=> NADP + 6-methyl-3-hydroxy-octanoyl-ACP in the cytosol. 6-methyl-3-oxo-octanoyl-ACP:NADP+ oxidoreductase (EC 1.1.1.0), encoded by LBL_RS05230 and LBL_RS12050 and LBL_RS18105 and LBL_RS06675.
- 6-methyl-3-hydroxy-octanoyl-ACP => H2O + 6-methyl-trans-oct-2-enoyl-ACP in the cytosol. 6-methyl-3-hydroxy-octanoyl-ACP hydro-lyase (EC 4.2.1.0), no gene assigned.
- NADH + H+ + 6-methyl-trans-oct-2-enoyl-ACP => NAD + 6-methyl-octanoyl-ACP in the cytosol. 6-methyl-trans-oct-2-enoyl-ACP:NAD+ oxidoreductase (A-specific) (EC 1.3.1.0), no gene assigned.
- Malonyl-acyl-carrierprotein- + 6-methyl-octanoyl-ACP => CO2 + ACP + 8-methyl-3-oxo-decanoyl-ACP in the cytosol. 6-methyl-octanoyl-ACP:malonyl-[acyl-carrier-protein] C-acyltransferase (decarboxylating) (EC 2.3.1.0), no gene assigned.
- NADPH + H+ + 8-methyl-3-oxo-decanoyl-ACP <=> NADP + 8-methyl-3-hydroxy-decanoyl-ACP in the cytosol. 8-methyl-3-oxo-decanoyl-ACP:NADP+ oxidoreductase (EC 1.1.1.0), encoded by LBL_RS05230 and LBL_RS12050 and LBL_RS18105 and LBL_RS06675.
- 8-methyl-3-hydroxy-decanoyl-ACP => H2O + 8-methyl-trans-dec-2-enoyl-ACP in the cytosol. 8-methyl-3-hydroxy-decanoyl-ACP hydro-lyase (EC 4.2.1.0), no gene assigned.
- NADH + H+ + 8-methyl-trans-dec-2-enoyl-ACP => NAD + 8-methyl-decanoyl-ACP in the cytosol. 8-methyl-trans-dec-2-enoyl-ACP:NAD+ oxidoreductase (A-specific) (EC 1.3.1.0), no gene assigned.
- Malonyl-acyl-carrierprotein- + 8-methyl-decanoyl-ACP => CO2 + ACP + 10-methyl-3-oxo-dodecanoyl-ACP in the cytosol. 8-methyl-decanoyl-ACP:malonyl-[acyl-carrier-protein] C-acyltransferase (decarboxylating) (EC 2.3.1.0), no gene assigned.
- NADPH + H+ + 10-methyl-3-oxo-dodecanoyl-ACP <=> NADP + 10-methyl-3-hydroxy-dodecanoyl-ACP in the cytosol. 10-methyl-3-oxo-dodecanoyl-ACP:NADP+ oxidoreductase (EC 1.1.1.0), encoded by LBL_RS05230 and LBL_RS12050 and LBL_RS18105 and LBL_RS06675.
- 10-methyl-3-hydroxy-dodecanoyl-ACP => H2O + 10-methyl-trans-dodec-2-enoyl-ACP in the cytosol. 10-methyl-3-hydroxy-dodecanoyl-ACP hydro-lyase (EC 4.2.1.0), no gene assigned.
- NADPH + H+ + 10-methyl-trans-dodec-2-enoyl-ACP => NADP + 10-methyl-dodecanoyl-ACP in the cytosol. 10-methyl-trans-dodec-2-enoyl-ACP:NADP+ oxidoreductase (A-specific) (EC 1.3.1.0), no gene assigned.
- Malonyl-acyl-carrierprotein- + 10-methyl-dodecanoyl-ACP => CO2 + ACP + 12-methyl-3-oxo-tetra-decanoyl-ACP in the cytosol. 10-methyl-dodecanoyl-ACP:malonyl-[acyl-carrier-protein] C-acyltransferase (decarboxylating) (EC 2.3.1.0), no gene assigned.
- NADPH + H+ + 12-methyl-3-oxo-tetra-decanoyl-ACP <=> NADP + 12-methyl-3-hydroxy-tetra-decanoyl-ACP in the cytosol. 12-methyl-3-oxo-tetra-decanoyl-ACP:NADP+ oxidoreductase (EC 1.1.1.0), encoded by LBL_RS05230 and LBL_RS18105 and LBL_RS12050 and LBL_RS06675.
- 12-methyl-3-hydroxy-tetra-decanoyl-ACP => H2O + 12-methyl-trans-tetra-dec-2-enoyl-ACP in the cytosol. 12-methyl-3-hydroxy-tetra-decanoyl-ACP hydro-lyase (EC 4.2.1.0), no gene assigned.
- NADH + H+ + 12-methyl-trans-tetra-dec-2-enoyl-ACP => NAD + 12-methyl-tetra-decanoyl-ACP in the cytosol. 12-methyl-trans-tetra-dec-2-enoyl-ACP:NAD+ oxidoreductase (A-specific) (EC 1.3.1.0), no gene assigned.
- Malonyl-acyl-carrierprotein- + 12-methyl-tetra-decanoyl-ACP => CO2 + ACP + 14-methyl-3-oxo-hexa-decanoyl-ACP in the cytosol. 12-methyl-tetra-decanoyl-ACP:malonyl-[acyl-carrier-protein] C-acyltransferase (decarboxylating) (EC 2.3.1.0), no gene assigned.
- NADPH + H+ + 14-methyl-3-oxo-hexa-decanoyl-ACP <=> NADP + 14-methyl-3-hydroxy-hexa-decanoyl-ACP in the cytosol. 14-methyl-3-oxo-hexa-decanoyl-ACP:NADP+ oxidoreductase (EC 1.1.1.0), encoded by LBL_RS05230 and LBL_RS12050 and LBL_RS18105 and LBL_RS06675.
- 14-methyl-3-hydroxy-hexa-decanoyl-ACP => H2O + 14-methyl-trans-hexa-dec-2-enoyl-ACP in the cytosol. 14-methyl-3-hydroxy-hexa-decanoyl-ACP hydro-lyase (EC 4.2.1.0), no gene assigned.
- NADPH + H+ + 14-methyl-trans-hexa-dec-2-enoyl-ACP => NADP + 14-methyl-hexa-decanoyl-ACP in the cytosol. 14-methyl-trans-hexa-dec-2-enoyl-ACP:NADP+ oxidoreductase (A-specific) (EC 1.3.1.0), no gene assigned.
- CoA + 2 H+ + 14-methyl-hexa-decanoyl-ACP => fa12coa + ACP in the cytosol. 14-methyl-hexa-decanoyl-ACP:[acyl-carrier-protein] transferase (EC 2.3.1.0), no gene assigned.
- NADPH + H+ + 5-methyl-3-oxo-hexanoyl-ACP <=> NADP + 5-methyl-3-hydroxy-hexanoyl-ACP in the cytosol. 5-methyl-3-oxo-hexanoyl-ACP:NADP+ oxidoreductase (EC 1.1.1.0), encoded by LBL_RS05230 and LBL_RS12050 and LBL_RS18105 and LBL_RS06675.
- 5-methyl-3-hydroxy-hexanoyl-ACP => H2O + 5-methyl-trans-hex-2-enoyl-ACP in the cytosol. 5-methyl-3-hydroxy-hexanoyl-ACP hydro-lyase (EC 4.2.1.0), no gene assigned.
- NADPH + H+ + 5-methyl-trans-hex-2-enoyl-ACP => NADP + 5-methyl-hexanoyl-ACP in the cytosol. 5-methyl-trans-hex-2-enoyl-ACP:NADP+ oxidoreductase (A-specific) (EC 1.3.1.0), no gene assigned.
- Malonyl-acyl-carrierprotein- + 5-methyl-hexanoyl-ACP => CO2 + ACP + 7-methyl-3-oxo-octanoyl-ACP in the cytosol. 5-methyl-hexanoyl-ACP:malonyl-[acyl-carrier-protein] C-acyltransferase (decarboxylating) (EC 2.3.1.0), no gene assigned.
- NADPH + H+ + 7-methyl-3-oxo-octanoyl-ACP <=> NADP + 7-methyl-3-hydroxy-octanoyl-ACP in the cytosol. 7-methyl-3-oxo-octanoyl-ACP:NADP+ oxidoreductase (EC 1.1.1.0), encoded by LBL_RS05230 and LBL_RS12050 and LBL_RS18105 and LBL_RS06675.
- 7-methyl-3-hydroxy-octanoyl-ACP => H2O + 7-methyl-trans-oct-2-enoyl-ACP in the cytosol. 7-methyl-3-hydroxy-octanoyl-ACP hydro-lyase (EC 4.2.1.0), no gene assigned.
- NADPH + H+ + 7-methyl-trans-oct-2-enoyl-ACP => NADP + 7-methyl-octanoyl-ACP in the cytosol. 7-methyl-trans-oct-2-enoyl-ACP:NADP+ oxidoreductase (A-specific) (EC 1.3.1.0), no gene assigned.
- Malonyl-acyl-carrierprotein- + 7-methyl-octanoyl-ACP => CO2 + ACP + 9-methyl-3-oxo-decanoyl-ACP in the cytosol. 7-methyl-octanoyl-ACP:malonyl-[acyl-carrier-protein] C-acyltransferase (decarboxylating) (EC 2.3.1.0), no gene assigned.
- NADPH + H+ + 9-methyl-3-oxo-decanoyl-ACP <=> NADP + 9-methyl-3-hydroxy-decanoyl-ACP in the cytosol. 9-methyl-3-oxo-decanoyl-ACP:NADP+ oxidoreductase (EC 1.1.1.0), encoded by LBL_RS05230 and LBL_RS12050 and LBL_RS18105 and LBL_RS06675.
- 9-methyl-3-hydroxy-decanoyl-ACP => H2O + 9-methyl-trans-dec-2-enoyl-ACP in the cytosol. 9-methyl-3-hydroxy-decanoyl-ACP hydro-lyase (EC 4.2.1.0), no gene assigned.
- NADH + H+ + 9-methyl-trans-dec-2-enoyl-ACP => NAD + 9-methyl-decanoyl-ACP in the cytosol. 9-methyl-trans-dec-2-enoyl-ACP:NAD+ oxidoreductase (A-specific) (EC 1.3.1.0), no gene assigned.
- Malonyl-acyl-carrierprotein- + 9-methyl-decanoyl-ACP => CO2 + ACP + 11-methyl-3-oxo-dodecanoyl-ACP in the cytosol. 9-methyl-decanoyl-ACP:malonyl-[acyl-carrier-protein] C-acyltransferase (decarboxylating) (EC 2.3.1.0), no gene assigned.
- NADPH + H+ + 11-methyl-3-oxo-dodecanoyl-ACP <=> NADP + 11-methyl-3-hydroxy-dodecanoyl-ACP in the cytosol. 11-methyl-3-oxo-dodecanoyl-ACP:NADP+ oxidoreductase (EC 1.1.1.0), encoded by LBL_RS12050 and LBL_RS06675 and LBL_RS18105 and LBL_RS05230.
- 11-methyl-3-hydroxy-dodecanoyl-ACP => H2O + 11-methyl-trans-dodec-2-enoyl-ACP in the cytosol. 11-methyl-3-hydroxy-dodecanoyl-ACP hydro-lyase (EC 4.2.1.0), no gene assigned.
- NADH + H+ + 11-methyl-trans-dodec-2-enoyl-ACP => NAD + 11-methyl-dodecanoyl-ACP in the cytosol. 11-methyl-trans-dodec-2-enoyl-ACP:NAD+ oxidoreductase (A-specific) (EC 1.3.1.0), no gene assigned.
- Malonyl-acyl-carrierprotein- + 11-methyl-dodecanoyl-ACP => CO2 + ACP + 13-methyl-3-oxo-tetra-decanoyl-ACP in the cytosol. 11-methyl-dodecanoyl-ACP:malonyl-[acyl-carrier-protein] C-acyltransferase (decarboxylating) (EC 2.3.1.0), no gene assigned.
- NADPH + H+ + 15-methyl-3-oxo-hexa-decanoyl-ACP <=> NADP + 15-methyl-3-hydroxy-hexa-decanoyl-ACP in the cytosol. 15-methyl-3-oxo-hexa-decanoyl-ACP:NADP+ oxidoreductase (EC 1.1.1.0), encoded by LBL_RS18105 and LBL_RS06675 and LBL_RS12050 and LBL_RS05230.
- 15-methyl-3-hydroxy-hexa-decanoyl-ACP => H2O + 15-methyl-trans-hexa-dec-2-enoyl-ACP in the cytosol. 15-methyl-3-hydroxy-hexa-decanoyl-ACP hydro-lyase (EC 4.2.1.0), no gene assigned.
- NADPH + H+ + 15-methyl-trans-hexa-dec-2-enoyl-ACP => NADP + 15-methyl-hexa-decanoyl-ACP in the cytosol. 15-methyl-trans-hexa-dec-2-enoyl-ACP:NADP+ oxidoreductase (A-specific) (EC 1.3.1.0), no gene assigned.
- CoA + 2 H+ + 15-methyl-hexa-decanoyl-ACP => fa11coa + ACP in the cytosol. 15-methyl-hexa-decanoyl-ACP:[acyl-carrier-protein] transferase (EC 2.3.1.0), no gene assigned.
- H2O + trdox + Peptide-L-methionine <=> trdrd + Peptide-L-methionine (R)-S-oxide in the cytosol. peptide-methionine:thioredoxin-disulfide S-oxidoreductase (EC 1.8.4.12), encoded by LBL_RS14070.
- H2O2 + trdrd => 2 H2O + trdox in the cytosol. hydrogen peroxide reductase (thioredoxin) (EC 1.11.1.-), encoded by LBL_RS04395 and LBL_RS10005.